One subsystem of Gut microbiome atlas model msp_1093, a genome-scale metabolic model of [Clostridium] sp. 27 14 (metagenomic species pangenome msp_1093): 61 reactions.
The model file names no subsystems; reactions are grouped by the subsystem or pathway that their identifiers have in BiGG, VMH, KEGG or MetaCyc, so a group may be only a fragment of its pathway.

- H2O + ATP => ADP + Phosphate + H+ in the cytosol. ATP phosphohydrolase (protein-secreting) (EC 3.6.1.3, 3.6.1.5, 3.6.1.8, 3.6.1.15, 3.6.3.1, 3.6.3.2, 3.6.3.3, 3.6.3.4, 3.6.3.5, 3.6.3.6, 3.6.3.7, 3.6.3.8, 3.6.3.9, 3.6.3.10, 3.6.3.11, 3.6.3.12, 3.6.3.14, 3.6.3.15, 3.6.3.16, 3.6.3.17, 3.6.3.18, 3.6.3.19, 3.6.3.20, 3.6.3.21, 3.6.3.22, 3.6.3.23, 3.6.3.24, 3.6.3.25, 3.6.3.26, 3.6.3.27, 3.6.3.28, 3.6.3.29, 3.6.3.30, 3.6.3.31, 3.6.3.32, 3.6.3.33, 3.6.3.34, 3.6.3.35, 3.6.3.36, 3.6.3.37, 3.6.3.38, 3.6.3.39, 3.6.3.40, 3.6.3.41, 3.6.3.42, 3.6.3.43, 3.6.3.44, 3.6.3.46, 3.6.3.47, 3.6.3.48, 3.6.3.49, 3.6.3.50, 3.6.3.51, 3.6.3.52, 3.6.3.53, 3.6.4.1, 3.6.4.2, 3.6.4.3, 3.6.4.4, 3.6.4.5, 3.6.4.6, 3.6.4.7, 3.6.4.8, 3.6.4.9, 3.6.4.10, 3.6.4.11, 3.6.1.-), no gene assigned.
- ATP + AMP <=> 2 ADP in the cytosol. ATP:AMP phosphotransferase (EC 2.7.4.3), no gene assigned.
- H2O + AMP => Phosphate + H+ + Adenosine in the cytosol. Adenosine 5'-monophosphate phosphohydrolase (EC 3.1.3.5, 3.1.3.5), no gene assigned.
- H2O + Adenosine <=> D-Ribose + Adenine in the cytosol. Adenosine ribohydrolase (EC 3.2.2.1, 3.2.2.7, 3.2.2.8), no gene assigned.
- H2O + Guanosine <=> D-Ribose + Guanine in the cytosol. Guanosine ribohydrolase (EC 3.2.2.1, 3.2.2.8), no gene assigned.
- H2O + Inosine <=> D-Ribose + HYXN in the cytosol. Inosine ribohydrolase (EC 3.2.2.1, 3.2.2.2, 3.2.2.8), no gene assigned.
- H2O + Xanthosine <=> D-Ribose + XAN in the cytosol. Xanthosine ribohydrolase (EC 3.2.2.1, 3.2.2.8), no gene assigned.
- H2O + NAD + HYXN <=> NADH + H+ + XAN in the cytosol. Xanthine:NAD+ oxidoreductase (EC 1.17.1.4, 1.1.1.204), no gene assigned.
- H2O + NAD + XAN => NADH + H+ + Urate in the cytosol. xanthine:NAD+ oxidoreductase (EC 1.17.1.4, 1.1.1.204), no gene assigned.
- PRPP + XAN => PPi + XMP in the cytosol. XMP:pyrophosphate phosphoribosyltransferase (EC 2.4.2.22, 2.4.2.8), no gene assigned.
- H2O + NAD + IMP <=> NADH + H+ + XMP in the cytosol. IMP:NAD+ oxidoreductase (EC 1.1.1.205), no gene assigned.
- ATP + NH3 + XMP <=> PPi + AMP + H+ + GMP in the cytosol. Xanthosine-5'-phosphate:ammonia ligase (AMP-forming) (EC 6.3.4.1, 6.3.5.2), no gene assigned.
- ATP + GMP <=> ADP + GDP in the cytosol. ATP:(d)GMP phosphotransferase (EC 2.7.4.8), no gene assigned.
- H2O + GMP => Phosphate + H+ + Guanosine in the cytosol. Guanosine 5'-monophosphate phosphohydrolase (EC 3.1.3.5, 3.1.3.5), no gene assigned.
- Phosphate + H+ + Guanosine <=> Guanine + Ribose 1-phosphate in the cytosol. guanosine:orthophosphate ribosyltransferase (EC 2.4.2.1, 2.4.2.15), no gene assigned.
- PRPP + Guanine => PPi + GMP in the cytosol. GMP:pyrophosphate phosphoribosyltransferase (EC 2.4.2.7, 2.4.2.8, 2.4.2.22), no gene assigned.
- H2O + H+ + Guanine => NH3 + XAN in the cytosol. Guanine aminohydrolase (EC 3.5.4.3), no gene assigned.
- Phosphate + H+ + Xanthosine <=> XAN + Ribose 1-phosphate in the cytosol. Xanthosine:orthophosphate ribosyltransferase (EC 2.4.2.1), no gene assigned.
- Phosphate + H+ + Adenosine <=> Adenine + Ribose 1-phosphate in the cytosol. Adenosine:orthophosphate ribosyltransferase (EC 2.4.2.1), no gene assigned.
- PRPP + Adenine => PPi + AMP in the cytosol. AMP:pyrophosphate phosphoribosyltransferase (EC 2.4.2.7, 2.4.2.8), no gene assigned.
- Phosphate + H+ + Deoxyadenosine <=> Adenine + deoxyribose-1-phosphate in the cytosol. Deoxyadenosine:orthophosphate ribosyltransferase (EC 2.4.2.1, 2.4.2.4), no gene assigned.
- Phosphate + H+ + Deoxyguanosine <=> Guanine + deoxyribose-1-phosphate in the cytosol. Deoxyguanosine:orthophosphate ribosyltransferase (EC 2.4.2.1, 2.4.2.4), no gene assigned.
- Phosphate + H+ + Deoxyinosine <=> HYXN + deoxyribose-1-phosphate in the cytosol. Deoxyinosine:orthophosphate ribosyltransferase (EC 2.4.2.1, 2.4.2.4), no gene assigned.
- PRPP + HYXN => PPi + IMP in the cytosol. IMP:pyrophosphate phosphoribosyltransferase (EC 2.4.2.8), no gene assigned.
- H2O + IMP => Phosphate + H+ + Inosine in the cytosol. Inosine 5'-monophosphate phosphohydrolase (EC 3.1.3.5, 3.1.3.5), no gene assigned.
- Phosphate + H+ + Inosine <=> HYXN + Ribose 1-phosphate in the cytosol. inosine:orthophosphate ribosyltransferase (EC 2.4.2.1, 2.4.2.15), no gene assigned.
- H2O + ATP + L-Glutamine + XMP => PPi + AMP + L-Glutamate + H+ + GMP in the cytosol. Xanthosine-5'-phosphate:L-glutamine amido-ligase (AMP-forming) (EC 6.3.5.2), no gene assigned.
- H2O + XMP => Phosphate + H+ + Xanthosine in the cytosol. Xanthosine 5'-phosphate phosphohydrolase (EC 3.1.3.5, 3.1.3.5), no gene assigned.
- H2O + H+ + Adenosine => NH3 + Inosine in the cytosol. Adenosine aminohydrolase (EC 3.5.4.4), no gene assigned.
- H2O + AppppA => ATP + AMP in the cytosol. P1,P4-Bis(5'-adenosyl) tetraphosphate nucleotidohydrolase (EC 3.6.1.17), no gene assigned.
- ATP + GDP <=> ADP + GTP in the cytosol. ATP:nucleoside-diphosphate phosphatransferase (EC 2.7.4.6), no gene assigned.
- ATP + NDP <=> ADP + NTP in the cytosol. ATP:nucleoside-diphosphate phosphatransferase (EC 2.7.4.6), no gene assigned.
- H2O + GTP => PPi + GMP in the cytosol. Guanosine 5'-triphosphate pyrophosphohydrolase (EC 3.6.1.8, 3.6.1.19), no gene assigned.
- ATP + GTP => AMP + Guanosine 5'-triphosphate,3'-diphosphate in the cytosol. ATP:GTP 3'-pyrophosphotransferase (EC 2.7.6.5), no gene assigned.
- GDP + Phosphoenolpyruvate => Pyruvate + GTP in the cytosol. GTP:pyruvate O2-phosphotransferase (EC 2.7.1.40), no gene assigned.
- ATP + IDP <=> ADP + ITP in the cytosol. ATP:nucleoside-diphosphate phosphatransferase (EC 2.7.4.6), no gene assigned.
- H2O + ITP => PPi + IMP in the cytosol. Inosine 5'-triphosphate pyrophosphohydrolase (EC 3.6.1.8, 3.6.1.19), no gene assigned.
- H2O + ADPribose => AMP + ribose-5-phosphate in the cytosol. ADPribose ribophosphohydrolase (EC 3.6.1.13), no gene assigned.
- H2O + L-Glutamine + PRPP => PPi + L-Glutamate + 5-Phosphoribosylamine in the cytosol. 5-Phosphoribosylamine:pyrophosphate phosphoribosyltransferase (EC 2.4.2.14), no gene assigned.
- ATP + Glycine + 5-Phosphoribosylamine => ADP + Phosphate + H+ + GAR in the cytosol. 5-Phospho-D-ribosylamine:glycine ligase (ADP-forming) (EC 6.3.4.13), no gene assigned.
- 10-Formyltetrahydrofolate + GAR => H+ + Tetrahydrofolate + N-Formyl-GAR in the cytosol. 10-Formyltetrahydrofolate:5'-phosphoribosylglycinamide (EC 2.1.2.2), no gene assigned.
- H2O + ATP + L-Glutamine + N-Formyl-GAR => ADP + Phosphate + L-Glutamate + H+ + 5'-Phosphoribosylformylglycinamidine in the cytosol. 5'-Phosphoribosylformylglycinamide:L-glutamine amido-ligase (EC 6.3.5.3), no gene assigned.
- ATP + 5'-Phosphoribosylformylglycinamidine <=> ADP + Phosphate + H+ + AIR in the cytosol. 2-(Formamido)-N1-(5-phosphoribosyl)acetamidine cyclo-ligase (EC 6.3.3.1), no gene assigned.
- H2O + GppppG => GTP + GMP in the cytosol. P1,P4-Bis(5'-nucleosyl)-tetraphosphate nucleotidohydrolase (EC 3.6.1.17), no gene assigned.
- H2O + H+ + Deoxyadenosine => NH3 + Deoxyinosine in the cytosol. Deoxyadenosine aminohydrolase (EC 3.5.4.4), no gene assigned.
- H2O + XppppX => XMP + XTP in the cytosol. P1,P4-Bis(5'-nucleosyl)-tetraphosphate nucleotidohydrolase (EC 3.6.1.17), no gene assigned.
- H2O + XTP => PPi + XMP in the cytosol. XTP pyrophosphohydrolase (EC 3.6.1.19), no gene assigned.
- ATP + dIDP <=> ADP + dITP in the cytosol. ATP:nucleoside-diphosphate phosphatransferase (EC 2.7.4.6), no gene assigned.
- H2O + dITP => PPi + dIMP in the cytosol. 2'-Deoxyinosine-5'-triphosphate pyrophosphohydrolase (EC 3.6.1.19), no gene assigned.
- H2O + 2',3'-Cyclic AMP => 3'-AMP in the cytosol. 2',3'-Cyclic AMP 3'-nucleotidohydrolase (EC 3.1.4.16), no gene assigned.
- H2O + 3'-AMP => Phosphate + H+ + Adenosine in the cytosol. 3'-Adenosine monophosphate phosphohydrolase (EC 3.1.3.6), no gene assigned.
- ATP + L-Aspartate + 5'-Phosphoribosyl-4-carboxy-5-aminoimidazole => ADP + Phosphate + 2 H+ + SAICAR in the cytosol. 1-(5-Phosphoribosyl)-5-amino-4-carboxyimidazole:L-aspartate ligase (EC 6.3.2.6), no gene assigned.
- H2O + 2',3'-Cyclic GMP => Gp in the cytosol. 2',3'-Cyclic GMP 3'-nucleotidohydrolase (EC 3.1.4.16), no gene assigned.
- H2O + Gp => Phosphate + H+ + Guanosine in the cytosol. Guanosine 3'-phosphate phosphohydrolase (EC 3.1.3.6), no gene assigned.
- GTP + trdrd => H2O + dGTP + trdox in the cytosol. Ribonucleotide reductase: GTP (EC 1.17.4.2), no gene assigned.
- H2O + dGTP => PPi + dGMP in the cytosol. 2'-Deoxyguanosine 5'-triphosphate pyrophosphohydrolase (EC 3.6.1.19), no gene assigned.
- H2O + dGMP => Phosphate + H+ + Deoxyguanosine in the cytosol. 2'-Deoxyguanosine 5'-monophosphate phosphohydrolase (EC 3.1.3.5, 3.1.3.5), no gene assigned.
- H+ + Deoxyguanosine + Triphosphate => H2O + dGTP in the cytosol. dGTP triphosphohydrolase (EC 3.1.5.1), no gene assigned.
- ATP + dGDP <=> ADP + dGTP in the cytosol. ATP:nucleoside-diphosphate phosphatransferase (EC 2.7.4.6), no gene assigned.
- ATP + dGMP <=> ADP + dGDP in the cytosol. ATP:(d)GMP phosphotransferase (EC 2.7.4.12, 2.7.4.8), no gene assigned.
- Phosphoenolpyruvate + dGDP => Pyruvate + dGTP in the cytosol. dATP:pyruvate O2-phosphotransferase (EC 2.7.1.40), no gene assigned.

Subsystem: Purine metabolism